Thiamine metabolism in an organism or community that the file does not name
Subsystem of SRR9220460.asm1 (Gibbons-Lab/2021_microbiome_course_data), a genome-scale metabolic model of an organism or community that the file does not name. It holds 5 reactions and 3 genes.
The model file names no subsystems; reactions are grouped by the subsystem or pathway that their identifiers have in BiGG, VMH, KEGG or MetaCyc, so a group may be only a fragment of its pathway.

1. 4 amino 5 hydroxymethyl 2 methylpyrimidine synthetase
   5-amino-1-(5-phospho-D-ribosyl)imidazole + 2 H+ => 4-Amino-5-hydroxymethyl-2-methylpyrimidine + Glycolaldehyde + Phosphate  (cytosol)
   Genes: k141_376_4

2. Thiamin phosphatase, EC 3.1.3.2
   H2O + Thiamin monophosphate => Phosphate + Thiamin  (cytosol)

3. Thiamine diphosphokinase, EC 2.7.6.2
   ATP + Thiamin => AMP + H+ + Thiamine diphosphate  (cytosol)
   Genes: k141_193_29

4. Thiaminase, EC 3.5.99.2
   H2O + Thiamin => 4-Amino-5-hydroxymethyl-2-methylpyrimidine + 4-Methyl-5-(2-hydroxyethyl)-thiazole + H+  (cytosol)

5. Thiazole synthesis from xylulose
   L-Cysteine + 1-deoxy-D-xylulose + Oxidized ferredoxin + L-Tyrosine => 4-Hydroxy-benzyl alcohol + 4-Methyl-5-(2-hydroxyethyl)-thiazole + CO2 + Reduced ferredoxin + H2O + 2 H+ + Ammonium + Pyruvate  (cytosol)
   Genes: k141_12_38